One subsystem of Gut microbiome atlas model msp_0098, a genome-scale metabolic model of Parabacteroides gordonii (metagenomic species pangenome msp_0098): 3 reactions.
The model file names no subsystems; reactions are grouped by the subsystem or pathway that their identifiers have in BiGG, VMH, KEGG or MetaCyc, so a group may be only a fragment of its pathway.

1. L-Aspartate 1-carboxy-lyase, EC 4.1.1.11, 4.1.1.15
   L-Aspartate + H+ -> CO2 + beta-Alanine  (cytosol)

2. (R)-Pantoate:beta-alanine ligase (AMP-forming), EC 6.3.2.1
   ATP + beta-Alanine + Pantoate -> PPi + AMP + PAN  (cytosol)

3. Propanoyl-CoA:(acceptor) 2,3-oxidoreductase, EC 1.3.99.3
   Acrylyl-CoA + FADH2 -> FAD + Propionyl-CoA  (cytosol)

Subsystem: beta-Alanine metabolism